De Novo Triacylglycerol Biosynthesis TG(14:0/18:4(6Z,9Z,12Z,15Z)/24:0) (SMP0064181, PW065191)

Organism: Mus musculus
Category: Metabolic

Summary
A triglyceride (TG, triacylglycerol, TAG, or triacylglyceride) is an ester derived from glycerol and three fatty acids. Triglycerides are the main constituents of body fat in humans and other animals, as well as vegetable fat. They are also present in the blood to enable the bidirectional transference of adipose fat and blood glucose from the liver, and are a major component of human skin oils (Wikipedia). De novo biosynthesis of triglycerides is also known as the phosphatidic acid pathway, and it is mainly associated with the liver and adipose tissue. All membrane-localized enzymes are coloured dark green in the image. First, dihydroxyacetone phosphate (or glycerone phosphate) from glycolysis is used by the cytosolic enzyme glycerol-3-phosphate dehydrogenase [NAD(+)] to synthesize sn-glycerol 3-phosphate. Second, the mitochondrial outer membrane enzyme glycerol-3-phosphate acyltransferase esterifies an acyl-group to the sn-1 position of sn-glycerol 3-phosphate to form 1-acyl-sn-glycerol 3-phosphate (lysophosphatidic acid or LPA). The next three steps are localized to the endoplasmic reticulum membrane. The enzyme 1-acyl-sn-glycerol-3-phosphate acyltransferase converts LPA into phosphatidic acid (1,2-diacyl-sn-glycerol 3-phosphate) by esterifying an acyl-group to the sn-2 position of the glycerol backbone. Next, magnesium-dependent phosphatidate phosphatase catalyzes the conversion of phosphatidic acid into diacylglycerol. Last, the enzyme diacylglycerol O-acyltransferase synthesizes triacylglycerol from diacylglycerol and a fatty acyl-CoA.

Proteins
Diacylglycerol O-acyltransferase 1 (Dgat1, Q9Z2A7); Glycerol-3-phosphate acyltransferase 1, mitochondrial (Gpam, Q61586); Phosphatidate phosphatase LPIN1 (Lpin1, Q91ZP3); 1-acyl-sn-glycerol-3-phosphate acyltransferase beta (Agpat2, Q8K3K7); Glycerol-3-phosphate dehydrogenase [NAD(+)], cytoplasmic (Gpd1, P13707)

Metabolites
Coenzyme A; DG(14:0/18:4(6Z,9Z,12Z,15Z)/0:0); Dihydroxyacetone phosphate; Glycerol 3-phosphate; Hydrogen Ion; LPA(14:0/0:0); NAD; NADH; PA(14:0/18:4(6Z,9Z,12Z,15Z)); Phosphate; Stearidonoyl-CoA; TG(14:0/18:4(6Z,9Z,12Z,15Z)/24:0); Tetracosanoyl-CoA; Tetradecanoyl-CoA; Water

Reactions and transport
1. NADH + Dihydroxyacetone phosphate + Hydrogen Ion => NAD + Glycerol 3-phosphate; catalysed by Glycerol-3-phosphate dehydrogenase [NAD(+)], cytoplasmic (Gpd1)
2. Tetradecanoyl-CoA + Glycerol 3-phosphate => Coenzyme A + LPA(14:0/0:0); catalysed by Glycerol-3-phosphate acyltransferase 1, mitochondrial (Gpam)
3. Transport: LPA(14:0/0:0) [Mitochondrial Outer Membrane] => LPA(14:0/0:0) [Endoplasmic Reticulum Membrane]
4. LPA(14:0/0:0) + Stearidonoyl-CoA => Coenzyme A + PA(14:0/18:4(6Z,9Z,12Z,15Z)); catalysed by 1-acyl-sn-glycerol-3-phosphate acyltransferase beta (Agpat2)
5. PA(14:0/18:4(6Z,9Z,12Z,15Z)) + Water => Phosphate + DG(14:0/18:4(6Z,9Z,12Z,15Z)/0:0); catalysed by Phosphatidate phosphatase LPIN1 (Lpin1)
6. Tetracosanoyl-CoA + DG(14:0/18:4(6Z,9Z,12Z,15Z)/0:0) => Coenzyme A + TG(14:0/18:4(6Z,9Z,12Z,15Z)/24:0); catalysed by Diacylglycerol O-acyltransferase 1 (Dgat1)

Linked pathways
Glycolysis via Dihydroxyacetone phosphate